Pathway: Ribosome - Pseudomonas aeruginosa PAO1-VE13
KEGG pathway paev03010
Organism: Pseudomonas aeruginosa PAO1-VE13 (Prokaryotes > Bacteria > other Gammaproteobacteria > Pseudomonas)
The steps and any description are KEGG's general ones. This genome's genes are matched to them by orthology.
Class: Genetic Information Processing > Translation

Genes:
* N297_4421: 16S ribosomal RNA [K01977]
* N297_4853: 16S ribosomal RNA [K01977]
* N297_5554: 16S ribosomal RNA [K01977]
* N297_683: 16S ribosomal RNA [K01977]
* N297_4418: 23S ribosomal RNA [K01980]
* N297_4850: 23S ribosomal RNA [K01980]
* N297_5551: 23S ribosomal RNA [K01980]
* N297_686: 23S ribosomal RNA [K01980]
* N297_4417: 5S ribosomal RNA [K01985]
* N297_4849: 5S ribosomal RNA [K01985]
* N297_5550: 5S ribosomal RNA [K01985]
* N297_687: 5S ribosomal RNA [K01985]
* rpsA (N297_3273): ribosomal protein S1 [K02945]
* rpsB (N297_3780): ribosomal protein S2 [K02967]
* rpsC (N297_4389): ribosomal protein S3 [K02982]
* rpsD (N297_4371): ribosomal protein S4 [K02986]
* rpsE (N297_4378): ribosomal protein S5 [K02988]
* rpsF (N297_5105): ribosomal protein S6 [K02990]
* rpsG (N297_4399): ribosomal protein S7 [K02992]
* N297_4381: ribosomal S8 family protein [K02994]
* rpsI (N297_4577): 30S ribosomal protein S9 [K02996]
* rpsJ (N297_4396): ribosomal protein S10 [K02946]
* rpsK (N297_4372): 30S ribosomal protein S11 [K02948]
* rpsL (N297_4400): ribosomal protein S12 [K02950]
* rpsM (N297_4373): 30S ribosomal protein S13 [K02952]
* N297_4382: ribosomal S14p/S29e family protein [K02954]
* rpsO (N297_4905): ribosomal protein S15 [K02956]
* rpsP (N297_3869): ribosomal protein S16 [K02959]
* rpsQ (N297_4386): 30S ribosomal protein S17 [K02961]
* rpsR (N297_5104): ribosomal protein S18 [K02963]
* rpsS (N297_4391): ribosomal protein S19 [K02965]
* rpsT (N297_4713): ribosomal protein S20 [K02968]
* rpsU (N297_594): ribosomal protein S21 [K02970]
* rplA (N297_4405): ribosomal protein L1 [K02863]
* rplB (N297_4392): ribosomal protein L2 [K02886]
* rplC (N297_4395): 50S ribosomal protein L3 [K02906]
* rplD (N297_4394): 50S ribosomal protein L4 [K02926]
* N297_4383: ribosomal L5 family protein [K02931]
* rplF (N297_4380): ribosomal protein L6 [K02933]
* rplI (N297_5102): ribosomal protein L9 [K02939]
* rplJ (N297_4404): 50S ribosomal protein L10 [K02864]
* rplK (N297_4406): ribosomal protein L11 [K02867]
* rplL (N297_4403): ribosomal protein L7/L12 [K02935]
* rplM (N297_4578): ribosomal protein L13 [K02871]
* rplN (N297_4385): ribosomal protein L14 [K02874]
* rplO (N297_4376): ribosomal protein L15 [K02876]
* rplP (N297_4388): ribosomal protein L16 [K02878]
* rplQ (N297_4369): ribosomal protein L17 [K02879]
* rplR (N297_4379): ribosomal protein L18 [K02881]
* rplS (N297_3866): ribosomal protein L19 [K02884]
* rplT (N297_2825): ribosomal protein L20 [K02887]
* rplU (N297_4718): ribosomal protein L21 [K02888]
* rplV (N297_4390): ribosomal protein L22 [K02890]
* N297_4393: ribosomal L23 family protein [K02892]
* rplX (N297_4384): ribosomal protein L24 [K02895]
* N297_4827: ribosomal protein L25, Ctc-form [K02897]
* rpmA (N297_4717): ribosomal protein L27 [K02899]
* rpmB (N297_5496): ribosomal protein L28 [K02902]
* rpmC (N297_4387): ribosomal protein L29 [K02904]
* rpmD (N297_4377): ribosomal protein L30 [K02907]
* rpmE (N297_3725): ribosomal protein L31 [K02909]
* rpmE (N297_5222): ribosomal protein L31 [K02909]
* rpmF (N297_3075): ribosomal protein L32 [K02911]
* rpmG (N297_5495): ribosomal protein L33 [K02913]
* rpmH (N297_5758): ribosomal protein L34 [K02914]
* rpmI (N297_2826): ribosomal protein L35 [K02916]
* rpmJ (N297_3724): ribosomal protein L36 [K02919]
* rpmJ (N297_4374): ribosomal protein L36 [K02919]
